Path2Models BMID000000140769: Fluorobenzoate degradation
Organism: Shigella flexneri 2a str. 2457T
2 reactions and 1 gene.
The model assigns no subsystems; reactions are grouped by the KEGG pathway of their KEGG reaction, so a group may be only a fragment of its pathway. Arrows are two-way because the pipeline did not curate directions.

- H2O + 4-Fluoromuconolactone <=> 2 H(+) + maleylacetate + fluoride in the intracellular. 4-fluoromuconolactone lactonohydrolase (EC 3.1.1.45), encoded by S3247.
- H2O + 5-Fluoromuconolactone <=> 2 H(+) + maleylacetate + fluoride in the intracellular. 5-fluoromuconolactone lactonohydrolase (EC 3.1.1.45), encoded by S3247.